Biosynthesis of amino acids - Halopseudomonas pelagia
KEGG pathway hpeg01230
Organism: Halopseudomonas pelagia (Prokaryotes > Bacteria > other Gammaproteobacteria > Halopseudomonas)
Derived from the reference map by orthology, which does not show that the pathway is active here.
Class: Pathway map

This map presents a modular architecture of the biosynthesis pathways of twenty amino acids, which may be viewed as consisting of the core part and its extensions. The core part is the KEGG module for conversion of three-carbon compounds from glyceraldehyde-3P to pyruvate, together with the pathways around serine and glycine. This KEGG module is the most conserved one in the KEGG MODULE database and is found in almost all the completely sequenced genomes. The extensions are the pathways containing the reaction modules RM001, RM033, RM032, and RM002 for biosynthesis of branched-chain amino acids (left) and basic amino acids (bottom), and the pathways for biosynthesis of histidine and aromatic amino acids (top right). It is interesting to note that the so-called essential amino acids that cannot be synthesized in human and other organisms generally appear in these extensions. Furthermore, the bottom extension of basic amino acids appears to be most divergent containing multiple pathways for lysine biosynthesis and multiple gene sets for arginine biosynthesis.

## Valine/isoleucine biosynthesis, pyruvate => valine / 2-oxobutanoate => isoleucine (module M00019, complete in this genome)
1. Pyruvate => (S)-2-Acetolactate. (S)-2-Acetolactate + CO2 <=> 2 Pyruvate (R00226, EC 2.2.1.6). Catalysed by acetolactate synthase I/II/III large subunit: EAO82_04950; acetolactate synthase I/III small subunit: ilvN (EAO82_04955).
2. (S)-2-Acetolactate <=> 3-Hydroxy-3-methyl-2-oxobutanoic acid (R05071, EC 1.1.1.86). Catalysed by ketol-acid reductoisomerase: ilvC (EAO82_04960).
3. 3-Hydroxy-3-methyl-2-oxobutanoic acid => (R)-2,3-Dihydroxy-3-methylbutanoate. (R)-2,3-Dihydroxy-3-methylbutanoate + NADP+ <=> 3-Hydroxy-3-methyl-2-oxobutanoic acid + NADPH + H+ (R04440, EC 1.1.1.86). Catalysed by ketol-acid reductoisomerase: ilvC.
- Alternative to steps 2-3: (S)-2-Acetolactate => (R)-2,3-Dihydroxy-3-methylbutanoate. (R)-2,3-Dihydroxy-3-methylbutanoate + NADP+ <=> (S)-2-Acetolactate + NADPH + H+ (R04439, EC 1.1.1.86). Catalysed by ketol-acid reductoisomerase: ilvC.
4. (R)-2,3-Dihydroxy-3-methylbutanoate => 3-Methyl-2-oxobutanoic acid. (R)-2,3-Dihydroxy-3-methylbutanoate <=> 3-Methyl-2-oxobutanoic acid + H2O (R04441, EC 4.2.1.9). Catalysed by dihydroxy-acid dehydratase: ilvD (EAO82_12230), EAO82_19010.
5. 3-Methyl-2-oxobutanoic acid <=> L-Valine. L-Valine + 2-Oxoglutarate <=> 3-Methyl-2-oxobutanoic acid + L-Glutamate (R01214, EC 2.6.1.42). Catalysed by branched-chain amino acid aminotransferase: EAO82_17715.
6. New starting compound: 2-Oxobutanoate => (S)-2-Aceto-2-hydroxybutanoate. Pyruvate + 2-Oxobutanoate <=> (S)-2-Aceto-2-hydroxybutanoate + CO2 (R08648, EC 2.2.1.6). Catalysed by acetolactate synthase I/II/III large subunit: EAO82_04950; acetolactate synthase I/III small subunit: ilvN.
7. (S)-2-Aceto-2-hydroxybutanoate <=> (R)-3-Hydroxy-3-methyl-2-oxopentanoate (R05069, EC 1.1.1.86). Catalysed by ketol-acid reductoisomerase: ilvC.
8. (R)-3-Hydroxy-3-methyl-2-oxopentanoate => (R)-2,3-Dihydroxy-3-methylpentanoate. (R)-2,3-Dihydroxy-3-methylpentanoate + NADP+ <=> (R)-3-Hydroxy-3-methyl-2-oxopentanoate + NADPH + H+ (R05068, EC 1.1.1.86). Catalysed by ketol-acid reductoisomerase: ilvC.
9. (R)-2,3-Dihydroxy-3-methylpentanoate => (S)-3-Methyl-2-oxopentanoic acid. (R)-2,3-Dihydroxy-3-methylpentanoate <=> (S)-3-Methyl-2-oxopentanoic acid + H2O (R05070, EC 4.2.1.9). Catalysed by dihydroxy-acid dehydratase: ilvD, EAO82_19010.
10. (S)-3-Methyl-2-oxopentanoic acid <=> L-Isoleucine. L-Isoleucine + 2-Oxoglutarate <=> (S)-3-Methyl-2-oxopentanoic acid + L-Glutamate (R02199, EC 2.6.1.42). Catalysed by branched-chain amino acid aminotransferase: EAO82_17715.

## Lysine biosynthesis, succinyl-DAP pathway, aspartate => lysine (module M00016, complete in this genome)
1. L-Aspartate => 4-Phospho-L-aspartate. ATP + L-Aspartate <=> ADP + 4-Phospho-L-aspartate (R00480, EC 2.7.2.4). Catalysed by aspartate kinase: EAO82_08045, EAO82_16630.
2. 4-Phospho-L-aspartate => L-Aspartate 4-semialdehyde. L-Aspartate 4-semialdehyde + Orthophosphate + NADP+ <=> 4-Phospho-L-aspartate + NADPH + H+ (R02291, EC 1.2.1.11). Catalysed by aspartate-semialdehyde dehydrogenase: asd (EAO82_11530), EAO82_11535.
3. L-Aspartate 4-semialdehyde => (2S,4S)-4-Hydroxy-2,3,4,5-tetrahydrodipicolinate. L-Aspartate 4-semialdehyde + Pyruvate <=> (2S,4S)-4-Hydroxy-2,3,4,5-tetrahydrodipicolinate + H2O (R10147, EC 4.3.3.7). Catalysed by 4-hydroxy-tetrahydrodipicolinate synthase: EAO82_07650.
4. (2S,4S)-4-Hydroxy-2,3,4,5-tetrahydrodipicolinate => 2,3,4,5-Tetrahydrodipicolinate. 2,3,4,5-Tetrahydrodipicolinate + NAD+ + H2O <=> (2S,4S)-4-Hydroxy-2,3,4,5-tetrahydrodipicolinate + NADH + H+ (R04198, EC 1.17.1.8). Catalysed by 4-hydroxy-tetrahydrodipicolinate reductase: EAO82_04410. Alternatively: 2,3,4,5-Tetrahydrodipicolinate + NADP+ + H2O <=> (2S,4S)-4-Hydroxy-2,3,4,5-tetrahydrodipicolinate + NADPH + H+ (R04199, EC 1.17.1.8). Catalysed by 4-hydroxy-tetrahydrodipicolinate reductase: EAO82_04410.
5. 2,3,4,5-Tetrahydrodipicolinate => N-Succinyl-2-L-amino-6-oxoheptanedioate. Succinyl-CoA + 2,3,4,5-Tetrahydrodipicolinate + H2O <=> CoA + N-Succinyl-2-L-amino-6-oxoheptanedioate (R04365, EC 2.3.1.117). Catalysed by 2,3,4,5-tetrahydropyridine-2,6-dicarboxylate N-succinyltransferase: dapD (EAO82_06485).
6. N-Succinyl-2-L-amino-6-oxoheptanedioate => N-Succinyl-LL-2,6-diaminoheptanedioate. N-Succinyl-LL-2,6-diaminoheptanedioate + 2-Oxoglutarate <=> N-Succinyl-2-L-amino-6-oxoheptanedioate + L-Glutamate (R04475, EC 2.6.1.17). Catalysed by N-succinyldiaminopimelate aminotransferase: dapC (EAO82_06495).
7. N-Succinyl-LL-2,6-diaminoheptanedioate => LL-2,6-Diaminoheptanedioate. N-Succinyl-LL-2,6-diaminoheptanedioate + H2O <=> Succinate + LL-2,6-Diaminoheptanedioate (R02734, EC 3.5.1.18). Catalysed by succinyl-diaminopimelate desuccinylase: EAO82_06465.
8. LL-2,6-Diaminoheptanedioate <=> meso-2,6-Diaminoheptanedioate (R02735, EC 5.1.1.7). Catalysed by diaminopimelate epimerase: EAO82_00170.
9. meso-2,6-Diaminoheptanedioate => L-Lysine. meso-2,6-Diaminoheptanedioate <=> L-Lysine + CO2 (R00451, EC 4.1.1.20). Catalysed by diaminopimelate decarboxylase: lysA (EAO82_00165).

## Shikimate pathway, phosphoenolpyruvate + erythrose-4P => chorismate (module M00022, complete in this genome)
1. Phosphoenolpyruvate + D-Erythrose 4-phosphate => 2-Dehydro-3-deoxy-D-arabino-heptonate 7-phosphate. Phosphoenolpyruvate + D-Erythrose 4-phosphate + H2O <=> 2-Dehydro-3-deoxy-D-arabino-heptonate 7-phosphate + Orthophosphate (R01826, EC 2.5.1.54). Catalysed by 3-deoxy-7-phosphoheptulonate synthase: EAO82_09775, EAO82_14725, EAO82_15550.
2. 2-Dehydro-3-deoxy-D-arabino-heptonate 7-phosphate => 3-Dehydroquinate. 2-Dehydro-3-deoxy-D-arabino-heptonate 7-phosphate <=> 3-Dehydroquinate + Orthophosphate (R03083, EC 4.2.3.4). Catalysed by 3-dehydroquinate synthase: EAO82_20140.
3. 3-Dehydroquinate => 3-Dehydroshikimate. 3-Dehydroquinate <=> 3-Dehydroshikimate + H2O (R03084, EC 4.2.1.10). Catalysed by 3-dehydroquinate dehydratase II: aroQ (EAO82_17325).
4. 3-Dehydroshikimate => Shikimate. Shikimate + NADP+ <=> 3-Dehydroshikimate + NADPH + H+ (R02413, EC 1.1.1.25). Catalysed by shikimate dehydrogenase: EAO82_01920.
5. Shikimate => Shikimate 3-phosphate. ATP + Shikimate <=> ADP + Shikimate 3-phosphate (R02412, EC 2.7.1.71). Catalysed by shikimate kinase: aroK (EAO82_20145).
6. Shikimate 3-phosphate => 5-O-(1-Carboxyvinyl)-3-phosphoshikimate. Phosphoenolpyruvate + Shikimate 3-phosphate <=> Orthophosphate + 5-O-(1-Carboxyvinyl)-3-phosphoshikimate (R03460, EC 2.5.1.19). Catalysed by cyclohexadieny/prephenate dehydrogenase / 3-phosphoshikimate 1-carboxyvinyltransferase: EAO82_08540.
7. 5-O-(1-Carboxyvinyl)-3-phosphoshikimate => Chorismate. 5-O-(1-Carboxyvinyl)-3-phosphoshikimate <=> Chorismate + Orthophosphate (R01714, EC 4.2.3.5). Catalysed by chorismate synthase: EAO82_11460.

## Histidine biosynthesis, PRPP => histidine (module M00026, complete in this genome)
1. 5-Phospho-alpha-D-ribose 1-diphosphate => 1-(5-Phospho-D-ribosyl)-ATP. 1-(5-Phospho-D-ribosyl)-ATP + Diphosphate <=> ATP + 5-Phospho-alpha-D-ribose 1-diphosphate (R01071, EC 2.4.2.17). Catalysed by ATP phosphoribosyltransferase: EAO82_05720; ATP phosphoribosyltransferase regulatory subunit: EAO82_17425.
2. 1-(5-Phospho-D-ribosyl)-ATP => Phosphoribosyl-AMP. 1-(5-Phospho-D-ribosyl)-ATP + H2O <=> Phosphoribosyl-AMP + Diphosphate (R04035, EC 3.6.1.31). Catalysed by phosphoribosyl-ATP pyrophosphohydrolase: EAO82_03200.
3. Phosphoribosyl-AMP => 5-(5-Phospho-D-ribosylaminoformimino)-1-(5-phosphoribosyl)-imidazole-4-carboxamide. Phosphoribosyl-AMP + H2O <=> 5-(5-Phospho-D-ribosylaminoformimino)-1-(5-phosphoribosyl)-imidazole-4-carboxamide (R04037, EC 3.5.4.19). Catalysed by phosphoribosyl-AMP cyclohydrolase: hisI (EAO82_03205).
4. 5-(5-Phospho-D-ribosylaminoformimino)-1-(5-phosphoribosyl)-imidazole-4-carboxamide <=> N-(5'-Phospho-D-1'-ribulosylformimino)-5-amino-1-(5''-phospho-D-ribosyl)-4-imidazolecarboxamide (R04640, EC 5.3.1.16). Catalysed by phosphoribosylformimino-5-aminoimidazole carboxamide ribotide isomerase: hisA (EAO82_20625).
5. N-(5'-Phospho-D-1'-ribulosylformimino)-5-amino-1-(5''-phospho-D-ribosyl)-4-imidazolecarboxamide => D-erythro-1-(Imidazol-4-yl)glycerol 3-phosphate. N-(5'-Phospho-D-1'-ribulosylformimino)-5-amino-1-(5''-phospho-D-ribosyl)-4-imidazolecarboxamide + L-Glutamine <=> D-erythro-1-(Imidazol-4-yl)glycerol 3-phosphate + 1-(5'-Phosphoribosyl)-5-amino-4-imidazolecarboxamide + L-Glutamate (R04558, EC 4.3.2.10). Catalysed by imidazole glycerol-phosphate synthase subunit HisF: hisF (EAO82_20630); imidazole glycerol-phosphate synthase subunit HisH: hisH (EAO82_20620).
6. D-erythro-1-(Imidazol-4-yl)glycerol 3-phosphate => 3-(Imidazol-4-yl)-2-oxopropyl phosphate. D-erythro-1-(Imidazol-4-yl)glycerol 3-phosphate <=> 3-(Imidazol-4-yl)-2-oxopropyl phosphate + H2O (R03457, EC 4.2.1.19). Catalysed by imidazoleglycerol-phosphate dehydratase: hisB (EAO82_20615).
7. 3-(Imidazol-4-yl)-2-oxopropyl phosphate => L-Histidinol phosphate. L-Histidinol phosphate + 2-Oxoglutarate <=> 3-(Imidazol-4-yl)-2-oxopropyl phosphate + L-Glutamate (R03243, EC 2.6.1.9). Catalysed by histidinol-phosphate aminotransferase: EAO82_05730, EAO82_08535.
8. L-Histidinol phosphate => L-Histidinol. Reaction R03013. No gene is listed for this step.
9. L-Histidinol => L-Histidinal. L-Histidinol + NAD+ <=> L-Histidinal + NADH + H+ (R03012, EC 1.1.1.23). Catalysed by histidinol dehydrogenase: hisD (EAO82_05725).
10. L-Histidinal => L-Histidine. L-Histidinal + H2O + NAD+ <=> L-Histidine + NADH + H+ (R01163, EC 1.1.1.23). Catalysed by histidinol dehydrogenase: hisD.

## Tryptophan biosynthesis, chorismate => tryptophan (module M00023, complete in this genome)
1. Chorismate => Anthranilate. Chorismate + Ammonia <=> Anthranilate + Pyruvate + H2O (R00985, EC 4.1.3.27). Catalysed by anthranilate synthase component I: EAO82_19545; anthranilate synthase component II: EAO82_19540. Alternatively: Chorismate + L-Glutamine <=> Anthranilate + Pyruvate + L-Glutamate (R00986, EC 4.1.3.27). Catalysed by anthranilate synthase component I: EAO82_19545; anthranilate synthase component II: EAO82_19540.
2. Anthranilate => N-(5-Phospho-D-ribosyl)anthranilate. N-(5-Phospho-D-ribosyl)anthranilate + Diphosphate <=> Anthranilate + 5-Phospho-alpha-D-ribose 1-diphosphate (R01073, EC 2.4.2.18). Catalysed by anthranilate phosphoribosyltransferase: trpD (EAO82_19535).
3. N-(5-Phospho-D-ribosyl)anthranilate <=> 1-(2-Carboxyphenylamino)-1-deoxy-D-ribulose 5-phosphate (R03509, EC 5.3.1.24). Catalysed by phosphoribosylanthranilate isomerase: EAO82_11550.
4. 1-(2-Carboxyphenylamino)-1-deoxy-D-ribulose 5-phosphate => Indoleglycerol phosphate. 1-(2-Carboxyphenylamino)-1-deoxy-D-ribulose 5-phosphate <=> Indoleglycerol phosphate + CO2 + H2O (R03508, EC 4.1.1.48). Catalysed by indole-3-glycerol phosphate synthase: trpC (EAO82_19530).
5. Indoleglycerol phosphate => L-Tryptophan. L-Serine + Indoleglycerol phosphate <=> L-Tryptophan + D-Glyceraldehyde 3-phosphate + H2O (R02722, EC 4.2.1.20). Catalysed by tryptophan synthase alpha chain: EAO82_01915, EAO82_11560; tryptophan synthase beta chain: trpB (EAO82_01910), trpB (EAO82_11555).

## Glycolysis, core module involving three-carbon compounds (module M00002, complete in this genome)
1. Glycerone phosphate <=> D-Glyceraldehyde 3-phosphate. D-Glyceraldehyde 3-phosphate <=> Glycerone phosphate (R01015, EC 5.3.1.1). Catalysed by triosephosphate isomerase (TIM): EAO82_04465.
2. D-Glyceraldehyde 3-phosphate <=> 3-Phospho-D-glyceroyl phosphate. D-Glyceraldehyde 3-phosphate + Orthophosphate + NAD+ <=> 3-Phospho-D-glyceroyl phosphate + NADH + H+ (R01061, EC 1.2.1.12). Catalysed by glyceraldehyde 3-phosphate dehydrogenase (phosphorylating): EAO82_14110.
3. 3-Phospho-D-glyceroyl phosphate <=> 3-Phospho-D-glycerate. ATP + 3-Phospho-D-glycerate <=> ADP + 3-Phospho-D-glyceroyl phosphate (R01512, EC 2.7.2.3). Catalysed by phosphoglycerate kinase: pgk (EAO82_19425).
4. 3-Phospho-D-glycerate <=> 2-Phospho-D-glycerate. 2-Phospho-D-glycerate <=> 3-Phospho-D-glycerate (R01518, EC 5.4.2.12). Catalysed by 2,3-bisphosphoglycerate-independent phosphoglycerate mutase: EAO82_20650.
5. 2-Phospho-D-glycerate <=> Phosphoenolpyruvate. 2-Phospho-D-glycerate <=> Phosphoenolpyruvate + H2O (R00658, EC 4.2.1.11). Catalysed by enolase 1/2/3: EAO82_06610.
6. Phosphoenolpyruvate => Pyruvate. ATP + Pyruvate <=> ADP + Phosphoenolpyruvate (R00200, EC 2.7.1.40). Catalysed by pyruvate kinase: pyk (EAO82_16355).

## Threonine biosynthesis, aspartate => homoserine => threonine (module M00018, complete in this genome)
1. L-Aspartate => 4-Phospho-L-aspartate. Reaction R00480 (EAO82_08045, EAO82_16630), as in step 1 of module M00016.
2. 4-Phospho-L-aspartate => L-Aspartate 4-semialdehyde. Reaction R02291 (asd, EAO82_11535), as in step 2 of module M00016.
3. L-Aspartate 4-semialdehyde => L-Homoserine. L-Homoserine + NAD+ <=> L-Aspartate 4-semialdehyde + NADH + H+ (R01773, EC 1.1.1.3). Catalysed by homoserine dehydrogenase: EAO82_04620, EAO82_05995. Alternatively: L-Homoserine + NADP+ <=> L-Aspartate 4-semialdehyde + NADPH + H+ (R01775, EC 1.1.1.3). Catalysed by homoserine dehydrogenase: EAO82_04620, EAO82_05995.
4. L-Homoserine => O-Phospho-L-homoserine. ATP + L-Homoserine <=> ADP + O-Phospho-L-homoserine (R01771, EC 2.7.1.39). Catalysed by phosphoserine / homoserine phosphotransferase: thrH (EAO82_14700); homoserine kinase type II: EAO82_01150.
5. O-Phospho-L-homoserine => L-Threonine. O-Phospho-L-homoserine + H2O <=> L-Threonine + Orthophosphate (R01466, EC 4.2.3.1). Catalysed by threonine synthase: EAO82_06000.

## Pentose phosphate pathway, non-oxidative phase, fructose-6P => ribose-5P (module M00007, complete in this genome)
1. D-Fructose 6-phosphate + D-Glyceraldehyde 3-phosphate <=> D-Erythrose 4-phosphate + D-Xylulose 5-phosphate (R01067, EC 2.2.1.1). Catalysed by transketolase: tkt (EAO82_19435).
2. D-Erythrose 4-phosphate + D-Fructose 6-phosphate <=> Sedoheptulose 7-phosphate + D-Glyceraldehyde 3-phosphate. Sedoheptulose 7-phosphate + D-Glyceraldehyde 3-phosphate <=> D-Erythrose 4-phosphate + D-Fructose 6-phosphate (R08575, EC 2.2.1.2). Catalysed by transaldolase: tal (EAO82_10545).
3. Sedoheptulose 7-phosphate + D-Glyceraldehyde 3-phosphate <=> D-Ribose 5-phosphate + D-Xylulose 5-phosphate (R01641, EC 2.2.1.1). Catalysed by transketolase: tkt.
4. D-Xylulose 5-phosphate <=> D-Ribulose 5-phosphate. D-Ribulose 5-phosphate <=> D-Xylulose 5-phosphate (R01529, EC 5.1.3.1). Catalysed by ribulose-phosphate 3-epimerase: EAO82_19555.
5. D-Ribulose 5-phosphate <=> D-Ribose 5-phosphate. D-Ribose 5-phosphate <=> D-Ribulose 5-phosphate (R01056, EC 5.3.1.6). Catalysed by ribose 5-phosphate isomerase A: rpiA (EAO82_19220).

## Serine biosynthesis, glycerate-3P => serine (module M00020, complete in this genome)
1. 3-Phospho-D-glycerate <=> 3-Phosphonooxypyruvate. 3-Phospho-D-glycerate + NAD+ <=> 3-Phosphonooxypyruvate + NADH + H+ (R01513, EC 1.1.1.95). Catalysed by D-3-phosphoglycerate dehydrogenase / 2-oxoglutarate reductase: EAO82_19240.
2. 3-Phosphonooxypyruvate <=> O-Phospho-L-serine. O-Phospho-L-serine + 2-Oxoglutarate <=> 3-Phosphonooxypyruvate + L-Glutamate (R04173, EC 2.6.1.52). Catalysed by phosphoserine aminotransferase: serC (EAO82_08525).
3. O-Phospho-L-serine => L-Serine. O-Phospho-L-serine + H2O <=> L-Serine + Orthophosphate (R00582, EC 3.1.3.3). Catalysed by phosphoserine phosphatase: serB (EAO82_17545); phosphoserine / homoserine phosphotransferase: thrH.

## Phenylalanine biosynthesis, chorismate => phenylpyruvate => phenylalanine (module M00024, complete in this genome)
1. Chorismate <=> Prephenate (R01715, EC 5.4.99.5). Catalysed by chorismate mutase / prephenate dehydratase: pheA (EAO82_08530).
2. Prephenate => Phenylpyruvate. Prephenate <=> Phenylpyruvate + H2O + CO2 (R01373, EC 4.2.1.51). Catalysed by chorismate mutase / prephenate dehydratase: pheA.
3. Phenylpyruvate => L-Phenylalanine. L-Phenylalanine + 2-Oxoglutarate <=> Phenylpyruvate + L-Glutamate (R00694, EC 2.6.1.1, 2.6.1.57, 2.6.1.9). Catalysed by aspartate aminotransferase: EAO82_06165; histidinol-phosphate aminotransferase: EAO82_05730, EAO82_08535; aromatic-amino-acid transaminase: EAO82_11855.

## Tyrosine biosynthesis, chorismate => arogenate => tyrosine (module M00040, complete in this genome)
1. Chorismate => Prephenate. Reaction R01715 (pheA), as in step 1 of module M00024.
2. Prephenate => L-Arogenate. Oxaloacetate + L-Arogenate <=> L-Aspartate + Prephenate (R01731, EC 2.6.1.57). Catalysed by aromatic-amino-acid transaminase: EAO82_11855.
3. L-Arogenate => L-Tyrosine. L-Arogenate + NAD+ <=> L-Tyrosine + CO2 + NADH + H+ (R00732, EC 1.3.1.43). Catalysed by cyclohexadieny/prephenate dehydrogenase / 3-phosphoshikimate 1-carboxyvinyltransferase: EAO82_08540.

## Citrate cycle, first carbon oxidation, oxaloacetate => 2-oxoglutarate (module M00010, complete in this genome)
1. Oxaloacetate + Acetyl-CoA => Citrate. Citrate + CoA <=> Acetyl-CoA + H2O + Oxaloacetate (R00351, EC 2.3.3.1, 2.3.3.5). Catalysed by citrate synthase: gltA (EAO82_10745); 2-methylcitrate synthase: EAO82_14670.
2. Citrate => Isocitrate. Citrate <=> cis-Aconitate + H2O (R01325, EC 4.2.1.3). Catalysed by aconitate hydratase: acnA (EAO82_15570); aconitate hydratase 2 / 2-methylisocitrate dehydratase: acnB (EAO82_13430). Then: Isocitrate <=> cis-Aconitate + H2O (R01900, EC 4.2.1.3). Catalysed by aconitate hydratase: acnA; aconitate hydratase 2 / 2-methylisocitrate dehydratase: acnB. Alternatively: Citrate <=> Isocitrate (R01324, EC 4.2.1.3). Catalysed by aconitate hydratase: acnA; aconitate hydratase 2 / 2-methylisocitrate dehydratase: acnB.
3. Isocitrate => 2-Oxoglutarate. Isocitrate + NADP+ <=> Oxalosuccinate + NADPH + H+ (R01899, EC 1.1.1.42). Catalysed by isocitrate dehydrogenase: EAO82_12955. Then: Oxalosuccinate <=> 2-Oxoglutarate + CO2 (R00268, EC 1.1.1.42). Catalysed by isocitrate dehydrogenase: EAO82_12955. Alternatively: Isocitrate + NADP+ <=> 2-Oxoglutarate + CO2 + NADPH + H+ (R00267, EC 1.1.1.42). Catalysed by isocitrate dehydrogenase: EAO82_12955.

## Proline biosynthesis, glutamate => proline (module M00015, complete in this genome)
1. L-Glutamate => L-Glutamyl 5-phosphate. ATP + L-Glutamate <=> ADP + L-Glutamyl 5-phosphate (R00239, EC 2.7.2.11). Catalysed by glutamate 5-kinase: EAO82_18015.
2. L-Glutamyl 5-phosphate => L-Glutamate 5-semialdehyde. L-Glutamate 5-semialdehyde + Orthophosphate + NADP+ <=> L-Glutamyl 5-phosphate + NADPH + H+ (R03313, EC 1.2.1.41). Catalysed by glutamate-5-semialdehyde dehydrogenase: EAO82_17245.
3. L-Glutamate 5-semialdehyde => (S)-1-Pyrroline-5-carboxylate. L-Glutamate 5-semialdehyde <=> (S)-1-Pyrroline-5-carboxylate + H2O (R03314). Non-enzymatic.
4. (S)-1-Pyrroline-5-carboxylate => L-Proline. L-Proline + NADP+ <=> (S)-1-Pyrroline-5-carboxylate + NADPH + H+ (R01251, EC 1.5.1.2). Catalysed by pyrroline-5-carboxylate reductase: EAO82_02955.

## Arginine biosynthesis, ornithine => arginine (module M00844, complete in this genome)
1. Carbamoyl phosphate + L-Ornithine => L-Citrulline. Carbamoyl phosphate + L-Ornithine <=> Orthophosphate + L-Citrulline (R01398, EC 2.1.3.3). Catalysed by ornithine carbamoyltransferase: EAO82_06220, argF (EAO82_08640).
2. L-Citrulline + L-Aspartate => N-(L-Arginino)succinate. ATP + L-Citrulline + L-Aspartate <=> AMP + Diphosphate + N-(L-Arginino)succinate (R01954, EC 6.3.4.5). Catalysed by argininosuccinate synthase: EAO82_10930.
3. N-(L-Arginino)succinate => L-Arginine + Fumarate. N-(L-Arginino)succinate <=> Fumarate + L-Arginine (R01086, EC 4.3.2.1). Catalysed by argininosuccinate lyase: argH (EAO82_20785).

## Cysteine biosynthesis, serine => cysteine (module M00021, complete in this genome)
1. L-Serine => O-Acetyl-L-serine. L-Serine + Acetyl-CoA <=> O-Acetyl-L-serine + CoA (R00586, EC 2.3.1.30). Catalysed by serine O-acetyltransferase: cysE (EAO82_18420).
2. O-Acetyl-L-serine + Hydrogen sulfide => L-Cysteine. O-Acetyl-L-serine + Hydrogen sulfide <=> L-Cysteine + Acetate (R00897, EC 2.5.1.47). Catalysed by cysteine synthase: cysK (EAO82_11745).

## Methionine biosynthesis, aspartate => homoserine => methionine (module M00017, partly present)
1. L-Aspartate => 4-Phospho-L-aspartate. Reaction R00480 (EAO82_08045, EAO82_16630), as in step 1 of module M00016.
2. 4-Phospho-L-aspartate => L-Aspartate 4-semialdehyde. Reaction R02291 (asd, EAO82_11535), as in step 2 of module M00016.
3. L-Aspartate 4-semialdehyde => L-Homoserine. Reaction R01773 (EAO82_04620, EAO82_05995), as in step 3 of module M00018. Alternatively: Reaction R01775 (EAO82_04620, EAO82_05995), as in step 3 of module M00018.
4. L-Homoserine => O-Succinyl-L-homoserine. Succinyl-CoA + L-Homoserine <=> CoA + O-Succinyl-L-homoserine (R01777, EC 2.3.1.46). Catalysed by homoserine O-acetyltransferase/O-succinyltransferase: EAO82_02940, EAO82_04085.
5. O-Succinyl-L-homoserine => L-Cystathionine. Reaction R03260. No gene is listed for this step.
6. From the product of step 3: L-Homoserine => O-Phospho-L-homoserine. Reaction R01771 (thrH, EAO82_01150), as in step 4 of module M00018.
7. O-Phospho-L-homoserine => L-Cystathionine. Reaction R13363. No gene is listed for this step.
8. L-Cystathionine => L-Homocysteine. L-Cystathionine + H2O <=> L-Homocysteine + Ammonia + Pyruvate (R01286, EC 4.4.1.13). Catalysed by cysteine-S-conjugate beta-lyase: EAO82_11290.
9. L-Homocysteine => L-Methionine. 5-Methyltetrahydrofolate + L-Homocysteine <=> Tetrahydrofolate + L-Methionine (R00946, EC 2.1.1.13). Catalysed by 5-methyltetrahydrofolate--homocysteine methyltransferase: EAO82_14220. Alternatively: 5-Methyltetrahydropteroyltri-L-glutamate + L-Homocysteine <=> Tetrahydropteroyltri-L-glutamate + L-Methionine (R04405, EC 2.1.1.14). Catalysed by 5-methyltetrahydropteroyltriglutamate--homocysteine methyltransferase: EAO82_10380.

## Arginine biosynthesis, glutamate => acetylcitrulline => arginine (module M00845, partly present)
1. L-Glutamate => N-Acetyl-L-glutamate. Acetyl-CoA + L-Glutamate <=> CoA + N-Acetyl-L-glutamate (R00259, EC 2.3.1.1). Catalysed by glutamate N-acetyltransferase / amino-acid N-acetyltransferase: argJ (EAO82_18105); amino-acid N-acetyltransferase: EAO82_19005.
2. N-Acetyl-L-glutamate => N-Acetyl-L-glutamate 5-phosphate. ATP + N-Acetyl-L-glutamate <=> ADP + N-Acetyl-L-glutamate 5-phosphate (R02649, EC 2.7.2.8). Catalysed by acetylglutamate kinase: argB (EAO82_02565).
3. N-Acetyl-L-glutamate 5-phosphate => N-Acetyl-L-glutamate 5-semialdehyde. N-Acetyl-L-glutamate 5-semialdehyde + Orthophosphate + NADP+ <=> N-Acetyl-L-glutamate 5-phosphate + NADPH + H+ (R03443, EC 1.2.1.38). Catalysed by N-acetyl-gamma-glutamyl-phosphate reductase: EAO82_03975.
4. N-Acetyl-L-glutamate 5-semialdehyde => N-Acetylornithine. Reaction R02283. No gene is listed for this step.
5. N-Acetylornithine + Carbamoyl phosphate => N-Acetyl-L-citrulline. Reaction R07245. No gene is listed for this step.
6. N-Acetyl-L-citrulline => L-Citrulline. N-Acetyl-L-citrulline + H2O <=> Acetate + L-Citrulline (R09107, EC 3.5.1.16). Catalysed by acetylornithine deacetylase: EAO82_18995.
7. L-Citrulline + L-Aspartate => N-(L-Arginino)succinate. Reaction R01954 (EAO82_10930), as in step 2 of module M00844.
8. N-(L-Arginino)succinate => L-Arginine + Fumarate. Reaction R01086 (argH), as in step 3 of module M00844.

## Ornithine biosynthesis, glutamate => ornithine (module M00028, partly present)
1. L-Glutamate => N-Acetyl-L-glutamate. Reaction R00259 (argJ, EAO82_19005), as in step 1 of module M00845.
2. N-Acetyl-L-glutamate => N-Acetyl-L-glutamate 5-phosphate. Reaction R02649 (argB), as in step 2 of module M00845.
3. N-Acetyl-L-glutamate 5-phosphate => N-Acetyl-L-glutamate 5-semialdehyde. Reaction R03443 (EAO82_03975), as in step 3 of module M00845.
4. N-Acetyl-L-glutamate 5-semialdehyde => N-Acetylornithine. Reaction R02283. No gene is listed for this step.
5. N-Acetylornithine => L-Ornithine. N-Acetylornithine + H2O <=> Acetate + L-Ornithine (R00669, EC 3.5.1.16). Catalysed by acetylornithine deacetylase: EAO82_18995. Alternatively: N-Acetylornithine + L-Glutamate <=> L-Ornithine + N-Acetyl-L-glutamate (R02282, EC 2.3.1.35). Catalysed by glutamate N-acetyltransferase / amino-acid N-acetyltransferase: argJ.

## Tyrosine biosynthesis, chorismate => HPP => tyrosine (module M00025, partly present)
1. Chorismate => Prephenate. Reaction R01715 (pheA), as in step 1 of module M00024.
2. Prephenate => 3-(4-Hydroxyphenyl)pyruvate. Prephenate + NAD+ <=> 3-(4-Hydroxyphenyl)pyruvate + CO2 + NADH + H+ (R01728, EC 1.3.1.12). Catalysed by cyclohexadieny/prephenate dehydrogenase / 3-phosphoshikimate 1-carboxyvinyltransferase: EAO82_08540.
3. 3-(4-Hydroxyphenyl)pyruvate => L-Tyrosine. L-Tyrosine + 2-Oxoglutarate <=> 3-(4-Hydroxyphenyl)pyruvate + L-Glutamate (R00734, EC 2.6.1.1, 2.6.1.57, 2.6.1.9). Catalysed by aspartate aminotransferase: EAO82_06165; histidinol-phosphate aminotransferase: EAO82_05730, EAO82_08535; aromatic-amino-acid transaminase: EAO82_11855.

## Isoleucine biosynthesis, pyruvate => 2-oxobutanoate (module M00535, partly present)
1. Pyruvate => (R)-2-Methylmalate. Reaction R07399. No gene is listed for this step.
2. (R)-2-Methylmalate => 2-Methylmaleate. (R)-2-Methylmalate <=> 2-Methylmaleate + H2O (R03896, EC 4.2.1.35). Catalysed by 3-isopropylmalate/(R)-2-methylmalate dehydratase large subunit: leuC (EAO82_11515); 3-isopropylmalate/(R)-2-methylmalate dehydratase small subunit: leuD (EAO82_11520).
3. 2-Methylmaleate => D-erythro-3-Methylmalate. 2-Methylmaleate + H2O <=> D-erythro-3-Methylmalate (R03898, EC 4.2.1.35). Catalysed by 3-isopropylmalate/(R)-2-methylmalate dehydratase large subunit: leuC; 3-isopropylmalate/(R)-2-methylmalate dehydratase small subunit: leuD.
4. D-erythro-3-Methylmalate => 2-Oxobutanoate. 2-Oxobutanoate + CO2 + NADH + H+ <=> D-erythro-3-Methylmalate + NAD+ (R00994, EC 1.1.1.85). Catalysed by 3-isopropylmalate dehydrogenase: leuB (EAO82_11525).

## Formaldehyde assimilation, ribulose monophosphate pathway (module M00345, partly present)
1. D-Ribulose 5-phosphate + Formaldehyde <=> D-arabino-Hex-3-ulose 6-phosphate. Reaction R05338. No gene is listed for this step.
2. D-arabino-Hex-3-ulose 6-phosphate <=> D-Fructose 6-phosphate. Reaction R05339. No gene is listed for this step.
3. D-Fructose 6-phosphate <=> D-Fructose 1,6-bisphosphate. ATP + D-Fructose 6-phosphate <=> ADP + D-Fructose 1,6-bisphosphate (R00756, EC 2.7.1.11). Catalysed by ATP-dependent phosphofructokinase / diphosphate-dependent phosphofructokinase: EAO82_17275.
4. D-Fructose 1,6-bisphosphate <=> D-Glyceraldehyde 3-phosphate. D-Fructose 1,6-bisphosphate <=> Glycerone phosphate + D-Glyceraldehyde 3-phosphate (R01068, EC 4.1.2.13). Catalysed by fructose-bisphosphate aldolase, class II: fba (EAO82_19420).

## Further reactions
- L-Threonine => 2-Oxobutanoate. L-Threonine <=> 2-Oxobutanoate + Ammonia (R00996, EC 4.3.1.19). Catalysed by threonine dehydratase: EAO82_00850, ilvA (EAO82_19215), ilvA (EAO82_20065).
- L-Methionine => S-Adenosyl-L-methionine. Orthophosphate + Diphosphate + S-Adenosyl-L-methionine <=> ATP + L-Methionine + H2O (R00177, EC 2.5.1.6). Catalysed by S-adenosylmethionine synthetase: EAO82_19445.
- Homoisocitrate => 2-Oxoadipate. Homoisocitrate + NAD+ <=> 2-Oxoadipate + CO2 + NADH + H+ (R01934, EC 1.1.1.87). Catalysed by homoisocitrate dehydrogenase: EAO82_05040.
- L-Arogenate => L-Phenylalanine. L-Arogenate <=> L-Phenylalanine + H2O + CO2 (R00691, EC 4.2.1.51). Catalysed by chorismate mutase / prephenate dehydratase: pheA.
- D-Ribose 5-phosphate => 5-Phospho-alpha-D-ribose 1-diphosphate. ATP + D-Ribose 5-phosphate <=> AMP + 5-Phospho-alpha-D-ribose 1-diphosphate (R01049, EC 2.7.6.1). Catalysed by ribose-phosphate pyrophosphokinase: EAO82_05085.
- L-Aspartate 4-semialdehyde => L-2,4-Diaminobutanoate. L-Glutamate + L-Aspartate 4-semialdehyde <=> 2-Oxoglutarate + L-2,4-Diaminobutanoate (R06977, EC 2.6.1.76). Catalysed by diaminobutyrate-2-oxoglutarate transaminase: ectB (EAO82_16620).
- Pyruvate => Oxaloacetate. ATP + Pyruvate + HCO3- <=> ADP + Orthophosphate + Oxaloacetate (R00344, EC 6.4.1.1). Catalysed by pyruvate carboxylase subunit A: EAO82_02235; pyruvate carboxylase subunit B: oadA (EAO82_02230).
- 3-Methyl-2-oxobutanoic acid => alpha-Isopropylmalate. alpha-Isopropylmalate + CoA <=> Acetyl-CoA + 3-Methyl-2-oxobutanoic acid + H2O (R01213, EC 2.3.3.13). Catalysed by 2-isopropylmalate synthase: EAO82_05015, leuA (EAO82_18360).
- alpha-Isopropylmalate => (2R,3S)-3-Isopropylmalate. (2R,3S)-3-Isopropylmalate <=> alpha-Isopropylmalate (R10170, EC 4.2.1.33). Catalysed by 3-isopropylmalate/(R)-2-methylmalate dehydratase large subunit: leuC; 3-isopropylmalate/(R)-2-methylmalate dehydratase small subunit: leuD.
- (2R,3S)-3-Isopropylmalate => 4-Methyl-2-oxopentanoate. (2R,3S)-3-Isopropylmalate + NAD+ <=> 4-Methyl-2-oxopentanoate + CO2 + NADH + H+ (R10052, EC 1.1.1.85). Catalysed by 3-isopropylmalate dehydrogenase: leuB.
- L-Aspartate <=> Oxaloacetate. L-Aspartate + 2-Oxoglutarate <=> Oxaloacetate + L-Glutamate (R00355, EC 2.6.1.1). Catalysed by aspartate aminotransferase: EAO82_06165.
- L-Aspartate => L-Asparagine. ATP + L-Aspartate + L-Glutamine + H2O <=> AMP + Diphosphate + L-Asparagine + L-Glutamate (R00578, EC 6.3.5.4). Catalysed by asparagine synthase (glutamine-hydrolysing): EAO82_00090.
- L-Glutamate => L-Glutamine. ATP + L-Glutamate + Ammonia <=> ADP + Orthophosphate + L-Glutamine (R00253, EC 6.3.1.2). Catalysed by glutamine synthetase: EAO82_03105, glnT (EAO82_04090), EAO82_04125, EAO82_12415, EAO82_20805, EAO82_20815.
- L-Glutamine => L-Glutamate. 2 L-Glutamate + NADP+ <=> L-Glutamine + 2-Oxoglutarate + NADPH + H+ (R00114, EC 1.4.1.13). Catalysed by glutamate synthase (NADPH) large chain: EAO82_20130; glutamate synthase (NADPH) small chain: EAO82_20125.
- Glycine <=> L-Serine. 5,10-Methylenetetrahydrofolate + Glycine + H2O <=> Tetrahydrofolate + L-Serine (R00945, EC 2.1.2.1). Catalysed by glycine hydroxymethyltransferase: EAO82_17785.
- L-Serine => Pyruvate. L-Serine <=> Pyruvate + Ammonia (R00220, EC 4.3.1.17, 4.3.1.19). Catalysed by L-serine dehydratase: EAO82_14340; threonine dehydratase: EAO82_00850, ilvA.
- 2-Oxoglutarate <=> L-Glutamate. L-Alanine + 2-Oxoglutarate <=> Pyruvate + L-Glutamate (R00258, EC 2.6.1.2). Catalysed by alanine-synthesizing transaminase: EAO82_10440.
- (S)-1-Pyrroline-5-carboxylate => L-Proline. L-Proline + NAD+ <=> (S)-1-Pyrroline-5-carboxylate + NADH + H+ (R01248, EC 1.5.1.2). Catalysed by pyrroline-5-carboxylate reductase: EAO82_02955.
- O-Phospho-L-serine => L-Cysteine. O-Phospho-L-serine + Hydrogen sulfide <=> L-Cysteine + Orthophosphate (R07274, EC 2.5.1.47). Catalysed by cysteine synthase: cysK.
- O-Acetyl-L-serine => S-Sulfo-L-cysteine. O-Acetyl-L-serine + Thiosulfate <=> S-Sulfo-L-cysteine + Acetate (R03132, EC 2.5.1.144). Catalysed by S-sulfo-L-cysteine synthase (O-acetyl-L-serine-dependent): cysM (EAO82_06375).
- L-Histidinol => L-Histidine. L-Histidinol + 2 NAD+ + H2O <=> L-Histidine + 2 NADH + 2 H+ (R01158, EC 1.1.1.23). Catalysed by histidinol dehydrogenase: hisD.
- L-Leucine <=> 4-Methyl-2-oxopentanoate. L-Leucine + 2-Oxoglutarate <=> 4-Methyl-2-oxopentanoate + L-Glutamate (R01090, EC 2.6.1.42). Catalysed by branched-chain amino acid aminotransferase: EAO82_17715.

## Modules complete in this genome
- Valine/isoleucine biosynthesis, pyruvate => valine / 2-oxobutanoate => isoleucine (M00019)
- Serine biosynthesis, glycerate-3P => serine (M00020)
- Cysteine biosynthesis, serine => cysteine (M00021)
- Shikimate pathway, phosphoenolpyruvate + erythrose-4P => chorismate (M00022)
- Tryptophan biosynthesis, chorismate => tryptophan (M00023)
- Phenylalanine biosynthesis, chorismate => phenylpyruvate => phenylalanine (M00024)
- Histidine biosynthesis, PRPP => histidine (M00026)
- Ectoine biosynthesis, aspartate => ectoine (M00033)
- Tyrosine biosynthesis, chorismate => arogenate => tyrosine (M00040)
- Citrate cycle, first carbon oxidation, oxaloacetate => 2-oxoglutarate (M00010)
- Glycolysis, core module involving three-carbon compounds (M00002)
- PRPP biosynthesis, ribose-5P => PRPP (M00005)
- Pentose phosphate pathway, non-oxidative phase, fructose-6P => ribose-5P (M00007)
- Proline biosynthesis, glutamate => proline (M00015)
- Lysine biosynthesis, succinyl-DAP pathway, aspartate => lysine (M00016)
- Threonine biosynthesis, aspartate => homoserine => threonine (M00018)
- Isoleucine biosynthesis, threonine => 2-oxobutanoate => isoleucine (M00570)
- Leucine biosynthesis, 2-oxoisovalerate => 2-oxoisocaproate (M00432)
- Arginine biosynthesis, ornithine => arginine (M00844)
